Prevotella copri CB7 DSM 18205 (maitevs/proyecto_redes): genome-scale metabolic model of Segatella copri DSM 18205
File Prevotella_copri_CB7_DSM_18205_AGORA2_v2.01.xml in the GitHub repository maitevs/proyecto_redes.

The model has 1451 reactions, 1640 metabolites and 977 genes. Metabolites by compartment: cytosol 811, extracellular 424, periplasm 405.
The model file names no subsystems; reactions are grouped by the subsystem or pathway that their identifiers have in BiGG, VMH, KEGG or MetaCyc, so a group may be only a fragment of its pathway.

Subsystems (reactions, genes):
- Transport, periplasmatic: 407, 0
- Drug metabolism: 174, 10
- Glycerophospholipid metabolism: 103, 21
- Fatty acid synthesis: 81, 16
- Cofactor and Prosthetic Group Biosynthesis: 59, 118
- Cell Envelope Biosynthesis: 50, 55
- Nucleotide Salvage Pathway: 48, 47
- Alternate Carbon Metabolism: 43, 84
- Transport, Outer Membrane Porin: 38, 0
- Lipopolysaccharide Biosynthesis / Recycling: 27, 21
- Transport, Inner Membrane: 22, 0
- Purine and Pyrimidine Biosynthesis: 21, 48
- Arginine and proline metabolism: 19, 42
- Valine, leucine, and isoleucine metabolism: 19, 24
- Tyrosine, Tryptophan, and Phenylalanine Metabolism: 19, 31
- Nucleotide interconversion: 17, 18
- Glycolysis / Gluconeogenesis: 17, 27
- Folate Metabolism: 15, 22
- Peptide metabolism: 15, 6
- Reactions with no subsystem: 13, 25
- Citric Acid Cycle: 12, 18
- Pentose phosphate pathway: 11, 19
- Histidine metabolism: 11, 16
- Cell wall biosynthesis: 10, 4
- Alanine and Aspartate Metabolism: 9, 26
- Oxidative Phosphorylation: 9, 8
- Threonine and Lysine Metabolism: 9, 18
- Transport: 8, 0
- Methionine Metabolism: 7, 13
- Methionine and cysteine metabolism: 7, 20
- Pyruvate metabolism: 7, 14
- Transport, Outer Membrane: 7, 0
- Inorganic Ion Transport and Metabolism: 7, 0
- NAD Metabolism: 6, 14
- Starch and sucrose metabolism: 5, 12
- Pentose and glucuronate interconversions: 4, 12
- Glutamate metabolism: 4, 14
- Ubiquinone and other terpenoid-quinone biosynthesis: 4, 6
- Membrane Lipid Metabolism: 4, 8
- Lipopolysaccharide biosynthesis: 4, 8
- Glycine and Serine Metabolism: 4, 8
- Glycine, serine, alanine, and threonine metabolism: 4, 10
- Fructose and mannose metabolism: 3, 7
- Anaplerotic Reactions: 3, 2
- TETRAHYDROBIOPTERIN METABOLISM: 3, 2
- Cysteine Metabolism: 3, 8
- Aminosugar metabolism: 3, 8
- Amino Acid Metabolism: 3, 10
- Galactose metabolism: 3, 4
- Nucleotide Metabolism: 3, 6
- Glyoxylate and dicarboxylate metabolism: 3, 2
- Terpenoid backbone biosynthesis: 3, 4
- COA SYNTHESIS: 3, 6
- Sulfur metabolism: 3, 4
- Exchange/demand reaction: 3, 204
- Purine synthesis: 2, 4
- Lysine metabolism: 2, 2
- Plant polysaccharide degradation: 2, 2
- Phenylalanine, tyrosine and tryptophan biosynthesis: 2, 6
- Biotin metabolism: 2, 2
- Folate biosynthesis: 2, 4
- Riboflavin metabolism: 2, 4
- Transport, extracellular: 2, 6
- Peptidoglycan Metabolism: 2, 4
- Respiration: 2, 0
- Purine metabolism: 1, 4
- Pyrimidine metabolism: 1, 4
- TCA cycle: 1, 2
- Central Metabolism: 1, 2
- Energy Production and Conversion: 1, 4
- Amino acids and related molecules: 1, 2
- Tyrosine metabolism: 1, 2
- Gluconeogenesis: 1, 0
- Raffinose Metabolism: 1, 4
- Ubiquinone Biosynthesis: 1, 2
- Alternate Carbon and Nitrogen source, Dipeptide Metabolism: 1, 6
- Nitrogen metabolism: 1, 2
- Nucleotides and nucleic acids: 1, 2
- Pyrimidine synthesis: 1, 2
- Vitamin B6 metabolism: 1, 2
- CoA Biosynthesis: 1, 2
- Cofactor and Prosthetic Group Metabolism: 1, 2
- Aminosugars metabolism: 1, 2
- Purine catabolism: 1, 2
- UREA CYCLE: 1, 2
- Fatty Acid Degradation: 1, 6
- Fatty acid activation: 1, 6
- Phenylalanine metabolism: 1, 2
- Vitamin B2 metabolism: 1, 6
- Thiamine metabolism: 1, 2
- Aminobenzoate degradation: 1, 2
- Propanoate metabolism: 1, 0
- Peptidoglycan biosynthesis: 1, 1
- Citrate cycle (TCA cycle): 1, 0
- Inositol phosphate metabolism: 1, 2
- Tryptophan metabolism: 1, 2
- Pyrimidine catabolism: 1, 2

Biomass reaction Biomass525: 0.0078094 Acyl carrier protein + 0.092476 Peptidoglycan polymer (n subunits) + 0.50006 L-alanine + 0.0078094 S-Adenosyl-L-methionine + 0.28827 L-arginine + 0.23468 L-asparagine + 0.23468 L-aspartate + 40.1701 ATP-energy + 0.0078094 Calcium(2+) + 0.0078094 Chloride + 0.0078094 Coenzyme A + 0.0078094 Co2+ + 0.025039 Core oligosaccharide lipid A + 0.12988 CTP + 0.0078094 Cu2+ + 0.08898 L-cysteine + 0.011747 DATP + 0.011747 DCTP + 0.011747 DGTP + DNA replication + 0.02504 DTDP-L-rhamnose + 0.011747 DTTP + 0.0078094 Flavin adenine dinucleotide oxidized + 0.0078094 Fe2+ + 0.0078094 Fe3+ + 0.25601 L-glutamine + 0.25601 L-glutamate + 0.5958 Glycine + 0.2091 GTP + 34.7965 Water + 0.092623 L-histidine + 0.28255 L-isoleucine + 0.0078094 Potassium + 0.02504 KDO(2)-lipid IV(A) with laurate + 0.43866 L-leucine + 0.33355 L-lysine + 0.14934 L-methionine + 0.0078094 Magnesium (Mg2+) + 0.0078094 Mn2+ + 0.0078094 Nicotinamide adenine dinucleotide + 0.0078094 Nicotinamide adenine dinucleotide phosphate + 0.18056 L-phenylalanine + 0.21543 L-proline + Protein biosynthesis + 0.0078094 Pyridoxal 5-phosphate + 0.0078094 Riboflavin + RNA transcription + 0.2097 L-serine + 0.0078094 Sulfate + 0.24665 L-threonine + 0.055157 L-tryptophan + 0.13425 L-tyrosine + 0.092476 Undecaprenyl diphosphate + 0.14027 UTP + 0.4116 L-valine + 0.0078094 Zinc => 0.092476 Peptidoglycan polymer (n-1 subunits) + 40 ADP + 0.0078094 Apoprotein [Acyl Carrier Protein] + Produced biomass + 40 Proton + 39.9922 Hydrogenphosphate + 0.6024 Diphosphate